A KEGG organism pathway
Organism: Streptococcus pyogenes A20 (serotype M1) (Prokaryotes > Bacteria > Bacilli > Streptococcus)
Projected from a reference pathway through KEGG orthologs, so not all of it need apply to this organism.

Genes
* ligA (A20_0617): DNA ligase, NAD-dependent [K01972; EC 6.5.1.2]
* holB (A20_1879c): replicative DNA helicase [K02314; EC 5.6.2.3]
* dnaG (A20_0643): DNA primase [K02316; EC 2.7.7.101]
* polA (A20_0209): DNA polymerase I family protein [K02335; EC 2.7.7.7]
* dnaE (A20_1024c): DNA polymerase III, alpha subunit [K02337; EC 2.7.7.7]
* dnaN (A20_0002): DNA polymerase III, beta subunit [K02338; EC 2.7.7.7]
* holA (A20_1181c): DNA polymerase III, delta subunit [K02340; EC 2.7.7.7]
* holB (A20_0381): DNA polymerase III, delta' subunit [K02341; EC 2.7.7.7]
* dnaQ (A20_1629c): exonuclease family protein [K02342; EC 2.7.7.7]
* dnaX (A20_1146c): DNA polymerase III, subunits gamma and tau [K02343; EC 2.7.7.7]
* ssb (A20_0149): single-strand DNA-binding protein [K03111]
* ssb (A20_1069c): single-strand DNA-binding protein [K03111]
* ssb (A20_1602c): single-strand DNA-binding protein [K03111]
* rnhB (A20_0921): ribonuclease HII [K03470; EC 3.1.26.4]
* rnhC (A20_1612): ribonuclease HIII [K03471; EC 3.1.26.4]
* polC (A20_1720c): DNA polymerase III, alpha subunit, Gram-positive type [K03763; EC 2.7.7.7]

This pathway is DNA replication - Streptococcus pyogenes A20 (serotype M1).
KEGG pathway spya03030
Class: Genetic Information Processing > Replication and repair

A complex network of interacting proteins and enzymes is required for DNA replication. Generally, DNA replication follows a multistep enzymatic pathway. At the DNA replication fork, a DNA helicase (DnaB or MCM complex) precedes the DNA synthetic machinery and unwinds the duplex parental DNA in cooperation with the SSB or RPA. On the leading strand, replication occurs continuously in a 5 to 3 direction, whereas on the lagging strand, DNA replication occurs discontinuously by synthesis and joining of short Okazaki fragments. In prokaryotes, the leading strand replication apparatus consists of a DNA polymerase (pol III core), a sliding clamp (beta), and a clamp loader (gamma delta complex). The DNA primase (DnaG) is needed to form RNA primers. Normally, during replication of the lagging-strand DNA template, an RNA primer is removed either by an RNase H or by the 5 to 3 exonuclease activity of DNA pol I, and the DNA ligase joins the Okazaki fragments. In eukaryotes, three DNA polymerases (alpha, delta, and epsilon) have been identified. DNA primase forms a permanent complex with DNA polymerase alpha. PCNA and RFC function as a clamp and a clamp loader. FEN 1 and RNase H1 remove the RNA from the Okazaki fragments and DNA ligase I joins the DNA.
